AGORA 1.03 Parabacteroides distasonis ATCC 8503: Starch and sucrose metabolism
Organism: Parabacteroides distasonis ATCC 8503
23 reactions and 18 genes.

- 8 H2O + starch, structure 1 (1,6-{7[1,4-Glc], 4[1,4-Glc]}) -> 8 D-glucose + starch, structure 2 (1,6-{2[1,4-Glc], [1,4-Glc]}) in the extracellular space. Alpha-Amylase, Extracellular (Strch1 -> Strch2), no gene assigned.
- H2O + starch, structure 2 (1,6-{2[1,4-Glc], [1,4-Glc]}) -> D-glucose + Maltose in the extracellular space. Oligo-1, 6-Glucosidase (Strch2 ->Strch3), Extracellular, no gene assigned.
- cellobiose + H2O -> 2 D-glucose in the cytosol. 1,4-beta-D-Glucan glucohydrolase (EC 3.2.1.21, 3.2.1.74), encoded by 435591.18.peg.1651 or 435591.18.peg.1233 or 435591.18.peg.2469 or 435591.18.peg.3145.
- H2O + alpha-Methyl-D-glucoside <-> D-glucose + methanol in the cytosol. beta-glucosidase (methyl-alpha-D-glucoside), encoded by 435591.18.peg.1651 or 435591.18.peg.1233 or 435591.18.peg.2469 or 435591.18.peg.3145.
- H2O + beta-Methylglucoside <-> D-glucose + methanol in the cytosol. beta-glucosidase, encoded by 435591.18.peg.1651 or 435591.18.peg.1233 or 435591.18.peg.2469 or 435591.18.peg.3145.
- cellobiose + H2O <-> 2 beta D-glucose in the cytosol. 1,4-beta-D-Glucan glucohydrolase, reversible, encoded by (435591.18.peg.1651 or 435591.18.peg.1233 or 435591.18.peg.2469 or 435591.18.peg.3145) or (435591.18.peg.3107 or 435591.18.peg.3108 or 435591.18.peg.366).
- Dextrin + 5 H2O -> 6 D-glucose in the cytosol. Maltodextrin glucosidase (dextrin), encoded by 435591.18.peg.950.
- Glycogen + H+ + phosphate <-> D-Glucose 1-phosphate + glycogen(n-1) in the cytosol. Glycogen phosphorylase, encoded by 435591.18.peg.2038.
- H2O + Isomaltose, Brachiose -> 2 D-glucose in the cytosol. Isomaltose 6-alpha-D-glucanohydrolase, encoded by 435591.18.peg.950.
- D-Glucose 6-phosphate + UDPglucose -> H+ + alpha,alpha-Trehalose 6-phosphate + UDP in the cytosol. alpha,alpha-trehalose-phosphate synthase (UDP-forming) (EC 2.4.1.15), encoded by 435591.18.peg.4009.
- H2O + alpha,alpha-Trehalose 6-phosphate -> phosphate + Trehalose in the cytosol. trehalose-phosphatase (EC 3.1.3.12), encoded by 435591.18.peg.4009.
- H2O + Trehalose -> 2 D-glucose in the cytosol. Alpha, Alpha-Trehalase (EC 3.2.1.28), encoded by 435591.18.peg.3225.
- Maltose + maltotriose -> D-glucose + Maltotetraose in the cytosol. Amylomaltase (maltotriose) (EC 2.4.1.25), encoded by 435591.18.peg.3.
- Maltose + Maltotetraose -> D-glucose + maltopentaose in the cytosol. Amylomaltase (maltotetraose) (EC 2.4.1.25), encoded by 435591.18.peg.3.
- Maltose + maltopentaose -> D-glucose + Maltohexaose in the cytosol. Amylomaltase (maltopentaose) (EC 2.4.1.25), encoded by 435591.18.peg.3.
- Maltose + Maltohexaose -> D-glucose + maltoheptaose in the cytosol. Amylomaltase (maltohexaose) (EC 2.4.1.25), encoded by 435591.18.peg.3.
- H2O + maltoheptaose -> D-glucose + Maltohexaose in the cytosol. Maltodextrin glucosidase (maltoheptaose) (EC 3.2.1.20), encoded by 435591.18.peg.950.
- H2O + Maltohexaose -> D-glucose + maltopentaose in the cytosol. Maltodextrin glucosidase (maltohexaose) (EC 3.2.1.20), encoded by 435591.18.peg.950.
- H2O + maltopentaose -> D-glucose + Maltotetraose in the cytosol. Maltodextrin glucosidase (maltopentaose) (EC 3.2.1.20, 3.2.1.74), encoded by 435591.18.peg.950.
- H2O + Maltotetraose -> D-glucose + maltotriose in the cytosol. Maltodextrin glucosidase (maltotetraose), encoded by 435591.18.peg.950.
- H2O + maltotriose -> D-glucose + Maltose in the cytosol. Maltodextrin Glucosidase (Maltotriose) (EC 3.2.1.20), encoded by 435591.18.peg.950.
- H2O + Maltose -> 2 D-glucose in the cytosol. Alpha-Glucosidase (EC 3.2.1.20), encoded by 435591.18.peg.950 or 435591.18.peg.534 or (435591.18.peg.3174 or 435591.18.peg.3611 or 435591.18.peg.2912).
- Acetyl-CoA + Maltose <-> Acetyl-maltose + CoA in the cytosol. maltose O-acetyltransferase (EC 2.3.1.79), encoded by 435591.18.peg.1459 or 435591.18.peg.3700.

Genes: 435591.18.peg.3, 435591.18.peg.1651, 435591.18.peg.1233, 435591.18.peg.2469, 435591.18.peg.3145, 435591.18.peg.3107, 435591.18.peg.3108, 435591.18.peg.366, 435591.18.peg.950, 435591.18.peg.2038, 435591.18.peg.534, 435591.18.peg.3174, 435591.18.peg.3611, 435591.18.peg.2912, 435591.18.peg.1459, 435591.18.peg.3700, 435591.18.peg.4009, 435591.18.peg.3225